Base excision repair - Rhizobium sp. C104
KEGG pathway rhic03410
Organism: Rhizobium sp. C104 (Prokaryotes > Bacteria > Alphaproteobacteria > Rhizobium)
Derived from the reference map by orthology, which does not show that the pathway is active here.
Only part of this genome's gene assignments is listed here.
Class: Genetic Information Processing > Replication and repair

Genes
MF410_21315: DNA-3-methyladenine glycosylase [K01247; EC 3.2.2.21]
polA (MF410_18485): DNA polymerase I [K02335; EC 2.7.7.7]
mutY (MF410_13730): A/G-specific adenine glycosylase [K03575; EC 3.2.2.31]
recJ (MF410_09090): single-stranded-DNA-specific exonuclease [K07462; EC 3.1.-.-]
mutM (MF410_17355): formamidopyrimidine-DNA glycosylase [K10563; EC 3.2.2.23, 4.2.99.18]
nth (MF410_21875): endonuclease III [K10773; EC 3.2.2.-, 4.2.99.18]
